Organism: Bos taurus
Category: Metabolite Pathway / Metabolic
Propagated by homology from SMP0025847

Summary:
A triglyceride (TG, triacylglycerol, TAG, or triacylglyceride) is an ester derived from glycerol and three fatty acids. Triglycerides are the main constituents of body fat in humans and other animals, as well as vegetable fat. They are also present in the blood to enable the bidirectional transference of adipose fat and blood glucose from the liver, and are a major component of human skin oils. (Wikipedia) De novo biosynthesis of triglycerides is also known as the phosphatidic acid pathway, and it is mainly associated with the liver and adipose tissue. All membrane-localized enzymes are coloured dark green in the image. First, dihydroxyacetone phosphate (or glycerone phosphate) from glycolysis is used by the cytosolic enzyme glycerol-3-phosphate dehydrogenase [NAD(+)] to synthesize sn-glycerol 3-phosphate. Second, the mitochondrial outer membrane enzyme glycerol-3-phosphate acyltransferase esterifies an acyl-group to the sn-1 position of sn-glycerol 3-phosphate to form 1-acyl-sn-glycerol 3-phosphate (lysophosphatidic acid or LPA). The next three steps are localized to the endoplasmic reticulum membrane. The enzyme 1-acyl-sn-glycerol-3-phosphate acyltransferase converts LPA into phosphatidic acid (1,2-diacyl-sn-glycerol 3-phosphate) by esterifying an acyl-group to the sn-2 position of the glycerol backbone. Next, magnesium-dependent phosphatidate phosphatase catalyzes the conversion of phosphatidic acid into diacylglycerol. Last, the enzyme diacylglycerol O-acyltransferase synthesizes triacylglycerol from diacylglycerol and a fatty acyl-CoA.

Reactions among these elements:
1. Dihydroxyacetone phosphate + NADH => Glycerol 3-phosphate + NAD; enzyme: Glycerol-3-phosphate dehydrogenase [NAD(+)], cytoplasmic (GPD1)
2. Stearidonoyl-CoA + Glycerol 3-phosphate => Coenzyme A + LysoPA(18:4(6Z,9Z,12Z,15Z)/0:0); enzyme: Glycerol-3-phosphate acyltransferase (GNPAT)
3. LysoPA(18:4(6Z,9Z,12Z,15Z)/0:0) + Linoleoyl-CoA => Coenzyme A + PA(18:4(6Z,9Z,12Z,15Z)/18:2(9Z,12Z)); enzyme: 1-Acyl-sn-glycerol-3-phosphate acyltransferase
4. PA(18:4(6Z,9Z,12Z,15Z)/18:2(9Z,12Z)) + Water => DG(18:4(6Z,9Z,12Z,15Z)/18:2(9Z,12Z)/0:0) + Phosphate; enzyme: Phosphatidate phosphatase
5. DG(18:4(6Z,9Z,12Z,15Z)/18:2(9Z,12Z)/0:0) + Docosahexaenoyl-CoA => TG(18:4(6Z,9Z,12Z,15Z)/18:2(9Z,12Z)/22:6(4Z,7Z,10Z,13Z,16Z,19Z)) + Coenzyme A; enzyme: Diacylglycerol O-acyltransferase

Proteins:
Glycerol-3-phosphate dehydrogenase [NAD(+)], cytoplasmic (GPD1, Q5EA88)

Metabolites:
Coenzyme A; DG(18:4(6Z,9Z,12Z,15Z)/18:2(9Z,12Z)/0:0); Dihydroxyacetone phosphate; Docosahexaenoyl-CoA; Glycerol 3-phosphate; Hydrogen Ion; Linoleoyl-CoA; LysoPA(18:4(6Z,9Z,12Z,15Z)/0:0); NAD; NADH; PA(18:4(6Z,9Z,12Z,15Z)/18:2(9Z,12Z)); Phosphate; Stearidonoyl-CoA; TG(18:4(6Z,9Z,12Z,15Z)/18:2(9Z,12Z)/22:6(4Z,7Z,10Z,13Z,16Z,19Z)); Water

References:
PMID 16305752, PMID 16276094, PMID 11860120, PMID 19393038, PMID 11827942, PMID 12077321

Pathway: De Novo Triacylglycerol Biosynthesis TG(18:4(6Z,9Z,12Z,15Z)/18:2(9Z,12Z)/22:6(4Z,7Z,10Z,13Z,16Z,19Z)) (SMP0158010, PW159679)